De Novo Triacylglycerol Biosynthesis TG(a-21:0/22:0/21:0) (SMP0038194, PW039098)

Organism: Homo sapiens
Category: Metabolic

Summary:
A triglyceride (TG, triacylglycerol, TAG, or triacylglyceride) is an ester derived from glycerol and three fatty acids. Triglycerides are the main constituents of body fat in humans and other animals, as well as vegetable fat. They are also present in the blood to enable the bidirectional transference of adipose fat and blood glucose from the liver, and are a major component of human skin oils. (Wikipedia) De novo biosynthesis of triglycerides is also known as the phosphatidic acid pathway, and it is mainly associated with the liver and adipose tissue. All membrane-localized enzymes are coloured dark green in the image. First, dihydroxyacetone phosphate (or glycerone phosphate) from glycolysis is used by the cytosolic enzyme glycerol-3-phosphate dehydrogenase [NAD(+)] to synthesize sn-glycerol 3-phosphate. Second, the mitochondrial outer membrane enzyme glycerol-3-phosphate acyltransferase esterifies an acyl-group to the sn-1 position of sn-glycerol 3-phosphate to form 1-acyl-sn-glycerol 3-phosphate (lysophosphatidic acid or LPA). The next three steps are localized to the endoplasmic reticulum membrane. The enzyme 1-acyl-sn-glycerol-3-phosphate acyltransferase converts LPA into phosphatidic acid (1,2-diacyl-sn-glycerol 3-phosphate) by esterifying an acyl-group to the sn-2 position of the glycerol backbone. Next, magnesium-dependent phosphatidate phosphatase catalyzes the conversion of phosphatidic acid into diacylglycerol. Last, the enzyme diacylglycerol O-acyltransferase synthesizes triacylglycerol from diacylglycerol and a fatty acyl-CoA.

Steps:
1. NADH + Dihydroxyacetone phosphate + Hydrogen Ion => NAD + Glycerol 3-phosphate; catalysed by Glycerol-3-phosphate dehydrogenase [NAD(+)], cytoplasmic (GPD1)
2. Anteisoheneicosanoyl-CoA + Glycerol 3-phosphate => Coenzyme A + LPA(a-21:0/0:0); catalysed by Glycerol-3-phosphate acyltransferase 1, mitochondrial (GPAM)
3. Docosanoyl-CoA + LPA(a-21:0/0:0) => Coenzyme A + PA(a-21:0/22:0); catalysed by 1-acyl-sn-glycerol-3-phosphate acyltransferase alpha (AGPAT1)
4. Water + PA(a-21:0/22:0) => DG(a-21:0/22:0/0:0) + Phosphate; catalysed by Phosphatidate phosphatase LPIN1 (LPIN1)
5. Heneicosanoyl-CoA + DG(a-21:0/22:0/0:0) => Coenzyme A + TG(a-21:0/22:0/21:0); catalysed by Diacylglycerol O-acyltransferase 1 (DGAT1)

Linked pathways:
Glycolysis via Dihydroxyacetone phosphate

Proteins:
Glycerol-3-phosphate acyltransferase 1, mitochondrial (GPAM, Q9HCL2); Glycerol-3-phosphate dehydrogenase [NAD(+)], cytoplasmic (GPD1, P21695); 1-acyl-sn-glycerol-3-phosphate acyltransferase alpha (AGPAT1, Q99943); Diacylglycerol O-acyltransferase 1 (DGAT1, O75907); Phosphatidate phosphatase LPIN1 (LPIN1, Q14693)

Metabolites:
Anteisoheneicosanoyl-CoA; Coenzyme A; DG(a-21:0/22:0/0:0); Dihydroxyacetone phosphate; Docosanoyl-CoA; Glycerol 3-phosphate; Heneicosanoyl-CoA; Hydrogen Ion; LPA(a-21:0/0:0); NAD; NADH; PA(a-21:0/22:0); Phosphate; TG(a-21:0/22:0/21:0); Water

References:
PMID 18238778, PMID 21873652, PMID 16214399, PMID 8944226, PMID 24549054, PMID 7772607, PMID 14702039, PMID 17974005